A KEGG organism pathway
Organism: Sphingobacterium sp. B29 (Prokaryotes > Bacteria > Bacteroidota > Sphingobacterium)
The steps and any description are KEGG's general ones. This genome's genes are matched to them by orthology.

[Reaction sequence 1]
1. D-Fructose 6-phosphate <=> D-Mannose 6-phosphate. D-Mannose 6-phosphate <=> D-Fructose 6-phosphate (R00772, EC 5.3.1.8). Catalysed by mannose-6-phosphate isomerase: BV902_24635.
2. D-Mannose 6-phosphate <=> D-Mannose 1-phosphate (R01818, EC 5.4.2.8). Catalysed by phosphomannomutase: BV902_22765.
3. D-Mannose 1-phosphate <=> GDP-mannose. GTP + D-Mannose 1-phosphate <=> Diphosphate + GDP-mannose (R00885, EC 2.7.7.13). Catalysed by mannose-1-phosphate guanylyltransferase: BV902_02195.

[Reaction sequence 2]
1. alpha-D-Galactose => alpha-D-Galactose 1-phosphate. ATP + alpha-D-Galactose <=> ADP + alpha-D-Galactose 1-phosphate (R01092, EC 2.7.1.6). Catalysed by galactokinase: BV902_26990.
2. alpha-D-Galactose 1-phosphate <=> UDP-alpha-D-galactose. UDP-glucose + alpha-D-Galactose 1-phosphate <=> D-Glucose 1-phosphate + UDP-alpha-D-galactose (R00955, EC 2.7.7.12). Catalysed by UDPglucose--hexose-1-phosphate uridylyltransferase: BV902_26995.

[Reaction sequence 3 (genes listed for only part of it)]
1. D-Fructose 6-phosphate => D-Glucosamine 6-phosphate. L-Glutamine + D-Fructose 6-phosphate <=> L-Glutamate + D-Glucosamine 6-phosphate (R00768, EC 2.6.1.16). Catalysed by glutamine---fructose-6-phosphate transaminase (isomerizing): BV902_16690.
2. D-Glucosamine 6-phosphate <=> alpha-D-Glucosamine 1-phosphate. Reaction R02060. No gene is listed for this step.
3. alpha-D-Glucosamine 1-phosphate => N-Acetyl-alpha-D-glucosamine 1-phosphate. Reaction R05332. No gene is listed for this step.
4. N-Acetyl-alpha-D-glucosamine 1-phosphate => UDP-N-acetyl-alpha-D-glucosamine. Reaction R00416. No gene is listed for this step.
5. UDP-N-acetyl-alpha-D-glucosamine => UDP-N-acetyl-3-(1-carboxyvinyl)-D-glucosamine. Phosphoenolpyruvate + UDP-N-acetyl-alpha-D-glucosamine <=> UDP-N-acetyl-3-(1-carboxyvinyl)-D-glucosamine + Orthophosphate (R00660, EC 2.5.1.7). Catalysed by UDP-N-acetylglucosamine 1-carboxyvinyltransferase: BV902_23205.
6. UDP-N-acetyl-3-(1-carboxyvinyl)-D-glucosamine => UDP-N-acetylmuramate. UDP-N-acetylmuramate + NAD+ <=> UDP-N-acetyl-3-(1-carboxyvinyl)-D-glucosamine + NADH + H+ (R03191, EC 1.3.1.98). Catalysed by UDP-N-acetylmuramate dehydrogenase: BV902_09665. Alternatively: UDP-N-acetylmuramate + NADP+ <=> UDP-N-acetyl-3-(1-carboxyvinyl)-D-glucosamine + NADPH + H+ (R03192, EC 1.3.1.98). Catalysed by UDP-N-acetylmuramate dehydrogenase: BV902_09665.

[Reaction sequence 4 (genes listed for only part of it)]
1. alpha-D-Glucose => alpha-D-Glucose 6-phosphate. ATP + alpha-D-Glucose <=> ADP + alpha-D-Glucose 6-phosphate (R01786, EC 2.7.1.2). Catalysed by glucokinase: BV902_21955.
2. alpha-D-Glucose 6-phosphate <=> D-Glucose 1-phosphate. D-Glucose 1-phosphate <=> alpha-D-Glucose 6-phosphate (R00959, EC 5.4.2.2). Catalysed by phosphoglucomutase: BV902_01565, BV902_02275.
3. D-Glucose 1-phosphate <=> UDP-glucose. Reaction R00289. No gene is listed for this step.

[Reaction sequence 5 (genes listed for only part of it)]
1. UDP-glucose => UDP-glucuronate. UDP-glucose + H2O + 2 NAD+ <=> UDP-glucuronate + 2 NADH + 2 H+ (R00286, EC 1.1.1.22). Catalysed by UDPglucose 6-dehydrogenase: BV902_02190.
2. UDP-glucuronate => UDP-D-xylose. UDP-glucuronate <=> UDP-D-xylose + CO2 (R01384, EC 4.1.1.35). Catalysed by UDP-glucuronate decarboxylase: BV902_02735.
3. UDP-D-xylose <=> UDP-L-arabinose. Reaction R01473. No gene is listed for this step.

[Further reactions]
- 1,6-Anhydro-N-acetyl-beta-muramate => N-Acetylmuramic acid 6-phosphate. ATP + 1,6-Anhydro-N-acetyl-beta-muramate + H2O <=> ADP + N-Acetylmuramic acid 6-phosphate (R12755, EC 2.7.1.170). Catalysed by anhydro-N-acetylmuramic acid kinase: BV902_01170.
- UDP-glucose <=> UDP-alpha-D-galactose (R00291, EC 5.1.3.2). Catalysed by UDP-glucose 4-epimerase: BV902_02090, BV902_03430, BV902_21795.
- D-Glucosamine 6-phosphate => D-Fructose 6-phosphate. D-Glucosamine 6-phosphate + H2O <=> D-Fructose 6-phosphate + Ammonia (R00765, EC 3.5.99.6). Catalysed by glucosamine-6-phosphate deaminase: BV902_01705.
- Chitin => N-Acetyl-D-glucosamine. Chitin + H2O <=> N-Acetyl-D-glucosamine + Chitin (R01206, EC 3.2.1.14). Catalysed by chitinase: BV902_23850.
- N-Acetyl-D-glucosamine <=> N-Acetyl-D-mannosamine (R01207, EC 5.1.3.8). Catalysed by N-acylglucosamine 2-epimerase: BV902_06640.
- N-Acetyl-D-glucosamine 6-phosphate => D-Glucosamine 6-phosphate. N-Acetyl-D-glucosamine 6-phosphate + H2O <=> D-Glucosamine 6-phosphate + Acetate (R02059, EC 3.5.1.25). Catalysed by N-acetylglucosamine-6-phosphate deacetylase: BV902_26745.
- Chitin => Chitobiose. Chitin + H2O <=> Chitobiose + Chitin (R02334, EC 3.2.1.14). Catalysed by chitinase: BV902_23850.
- Chitobiose => N-Acetyl-D-glucosamine. Chitobiose + H2O <=> 2 N-Acetyl-D-glucosamine (R00022, EC 3.2.1.52). Catalysed by beta-N-acetylhexosaminidase: BV902_26885; hexosaminidase: BV902_01715, BV902_02980, BV902_02995, BV902_04540, BV902_04845.
- N-Acetylmuramic acid 6-phosphate <=> N-Acetyl-D-glucosamine 6-phosphate. (R)-Lactate + N-Acetyl-D-glucosamine 6-phosphate <=> N-Acetylmuramic acid 6-phosphate + H2O (R08555, EC 4.2.1.126). Catalysed by N-acetylmuramic acid 6-phosphate etherase: BV902_26670.
- alpha-D-Glucose 6-phosphate <=> beta-D-Fructose 6-phosphate (R02740, EC 5.3.1.9). Catalysed by glucose-6-phosphate isomerase: BV902_01775.
- alpha-D-Glucose 6-phosphate <=> D-Fructose 6-phosphate (R13199, EC 5.3.1.9). Catalysed by glucose-6-phosphate isomerase: BV902_01775.
- D-Glucose 1-phosphate <=> ADP-glucose. ATP + D-Glucose 1-phosphate <=> Diphosphate + ADP-glucose (R00948, EC 2.7.7.27). Catalysed by glucose-1-phosphate adenylyltransferase: BV902_11270, BV902_11450.
- D-Glucose 1-phosphate => dTDP-glucose. dTTP + D-Glucose 1-phosphate <=> Diphosphate + dTDP-glucose (R02328, EC 2.7.7.24). Catalysed by glucose-1-phosphate thymidylyltransferase: BV902_02765.
- UDP-glucose => UDP-6-sulfoquinovose. UDP-glucose + Sulfite <=> UDP-6-sulfoquinovose + H2O (R05775, EC 3.13.1.1). Catalysed by UDP-sulfoquinovose synthase: BV902_02610.
- Arabinan => L-Arabinose. Arabinan + H2O <=> Arabinan + L-Arabinose (R01762, EC 3.2.1.55). Catalysed by alpha-L-arabinofuranosidase: BV902_25860, BV902_25865; arabinoxylan arabinofuranohydrolase: BV902_20630.
- D-Fructose => D-Fructose 6-phosphate. ATP + D-Fructose <=> ADP + D-Fructose 6-phosphate (R00760, EC 2.7.1.4). Catalysed by fructokinase: BV902_08775.

Name of this pathway: Amino sugar and nucleotide sugar metabolism - Sphingobacterium sp. B29
KEGG pathway sphn00520
Class: Metabolism > Glycan biosynthesis and metabolism

[Modules complete in this genome]
- UDP-Gal biosynthesis, Gal => UDP-Gal (M00554)
- GDP-Man biosynthesis, Fru-6P => GDP-Man (M01000)
